One subsystem of Lactobacillus plantarum strain Nizo2259 (Tjmoutinho/Lactobacillus), a genome-scale metabolic model of Lactiplantibacillus plantarum: 4 reactions and 1 gene.
The model file names no subsystems; reactions are grouped by the subsystem or pathway that their identifiers have in BiGG, VMH, KEGG or MetaCyc, so a group may be only a fragment of its pathway.

reaction | equation | compartment | EC | gene rule | PMID
rxn07312 | S-Adenosyl-L-methionine + Cycloartenol ⇌ S-Adenosyl-homocysteine + H+ + 24-Methylenecycloartanol | cytosol | 2.1.1.41 | 1590_._234_._peg_._277 | -
S-Adenosyl-L-methionine:zymosterol C-methyltransferase | S-Adenosyl-L-methionine + Zymosterol ⇌ S-Adenosyl-homocysteine + H+ + Fecosterol | cytosol | 2.1.1.41 | 1590_._234_._peg_._277 | -
(S)-2,3-Epoxysqualene mutase (cyclizing, lanosterol-forming) | Lanosterol → Squalene 2,3-oxide | cytosol | 5.4.99.7 | - | -
squalene,NADPH:oxygen oxidoreductase (2,3-epoxidizing) | H2O + NADP + Squalene 2,3-oxide → NADPH + O2 + H+ + Supraene | cytosol | 1.14.13.132, 1.14.99.7 | - | -

Subsystem: Steroid biosynthesis